Vitamin B12 metabolism in Bacillus cereus 03BB102
Subsystem of AGORA2 Bacillus cereus 03BB102, a genome-scale metabolic model of Bacillus cereus 03BB102, version 2.01. It holds 12 reactions and 10 genes.

1. Cobinamide adenyltransferase, EC 2.5.1.17
   ATP + Cobinamide + H+ ⇌ Adenosyl cobinamide + triphosphate(5-)  (cytosol)
   MetaNetX MNXR81868

2. Adenosyl cobinamide kinase, EC 2.7.1.156
   Adenosyl cobinamide + ATP → Adenosyl cobinamide phosphate + ADP + H+  (cytosol)
   MetaNetX MNXR81559

3. Adenosyl cobinamide phosphate guanyltransferase, EC 2.7.1.156
   Adenosyl cobinamide phosphate + GTP + H+ → Adenosine-GDP-cobinamide + Diphosphate  (cytosol)
   MetaNetX MNXR356

4. Adenosylcobalamin 5-phosphate synthase, EC 3.1.3.73
   Adenosine-GDP-cobinamide + N1-(alpha-D-ribosyl)-5,6-dimethylbenzimidazole → Adenosylcobalamin + GMP + H+  (cytosol)
   MetaNetX MNXR81563

5. precorrin-5 C1-methyltransferase, EC 2.1.1.-
   S-Adenosyl-L-methionine + cobalt-precorrin 5 + H2O → Acetaldehyde + S-Adenosyl-L-homocysteine + cobalt-precorrin 6 + H+  (cytosol)
   Genes: WP_000444380.1 or AS54_RS07305
   MetaNetX MNXR68569

6. S adenosyl L methionine precorrin 1 C methyltransferase
   S-Adenosyl-L-methionine + Precorrin 1 ⇌ S-Adenosyl-L-homocysteine + dihydrosirohydrochlorin  (cytosol)
   Genes: AS54_RS12065 or AS54_RS08400
   MetaNetX MNXR6043

7. S adenosyl L methionine uroporphyrinogen III C methyltransferase
   S-Adenosyl-L-methionine + Uroporphyrinogen III ⇌ S-Adenosyl-L-homocysteine + H+ + Precorrin 1  (cytosol)
   Genes: AS54_RS08400 or AS54_RS12065
   MetaNetX MNXR5475

8. sirohydrochlorin dehydrogenase (NAD), EC 1.3.1.76, 2.1.1.107
   dihydrosirohydrochlorin + NAD+ → H+ + NADH + sirohydrochlorin  (cytosol)
   Genes: 572264.4.1366_2.peg or 572264.4.1368_1.peg or 572264.4.2104_1.peg or 572264.4.2106_2.peg
   MetaNetX MNXR69898

9. sirohydrochlorin ferrochelatase, EC 2.1.1.107, 1.3.1.76, 4.99.1.4
   Fe2+ + sirohydrochlorin → 3 H+ + Siroheme  (cytosol)
   MetaNetX MNXR69900

10. Oxygen Independent coproporphyrinogen-III oxidase, EC 1.3.99.22
   2 S-Adenosyl-L-methionine + Coproporphyrinogen III → 2 CO2 + 2 5-Deoxyadenosine + 2 L-methionine + Protoporphyrinogen IX  (cytosol)
   Genes: AS54_RS05680
   MetaNetX MNXR1273

11. cob(I)yrinic acid a,c-diamide adenosyltransferase, EC 2.5.1.17
   ATP + Cob(I)yrinate a,c diamide + H+ → Adenosyl cobyrinate diamide + triphosphate(5-)  (cytosol)
   Genes: 572264.4.1419_31.peg
   MetaNetX MNXR82082

12. alpha-ribazole 5-phosphate phosphatase, EC 3.1.3.-
   N1-(5-Phospho-alpha-D-ribosyl)-5,6-dimethylbenzimidazole + H2O → phosphate + N1-(alpha-D-ribosyl)-5,6-dimethylbenzimidazole  (cytosol)
   MetaNetX MNXR4671